Organism: Bos taurus
Category: Metabolic

Summary
A triglyceride (TG, triacylglycerol, TAG, or triacylglyceride) is an ester derived from glycerol and three fatty acids. Triglycerides are the main constituents of body fat in humans and other animals, as well as vegetable fat. They are also present in the blood to enable the bidirectional transference of adipose fat and blood glucose from the liver, and are a major component of human skin oils (Wikipedia). De novo biosynthesis of triglycerides is also known as the phosphatidic acid pathway, and it is mainly associated with the liver and adipose tissue. All membrane-localized enzymes are coloured dark green in the image. First, dihydroxyacetone phosphate (or glycerone phosphate) from glycolysis is used by the cytosolic enzyme glycerol-3-phosphate dehydrogenase [NAD(+)] to synthesize sn-glycerol 3-phosphate. Second, the mitochondrial outer membrane enzyme glycerol-3-phosphate acyltransferase esterifies an acyl-group to the sn-1 position of sn-glycerol 3-phosphate to form 1-acyl-sn-glycerol 3-phosphate (lysophosphatidic acid or LPA). The next three steps are localized to the endoplasmic reticulum membrane. The enzyme 1-acyl-sn-glycerol-3-phosphate acyltransferase converts LPA into phosphatidic acid (1,2-diacyl-sn-glycerol 3-phosphate) by esterifying an acyl-group to the sn-2 position of the glycerol backbone. Next, magnesium-dependent phosphatidate phosphatase catalyzes the conversion of phosphatidic acid into diacylglycerol. Last, the enzyme diacylglycerol O-acyltransferase synthesizes triacylglycerol from diacylglycerol and a fatty acyl-CoA.

Proteins
Glycerol-3-phosphate dehydrogenase [NAD(+)], cytoplasmic (GPD1, Q5EA88); Dihydroxyacetone phosphate acyltransferase (GNPAT, A4IF87); Lipin 1 (LPIN1, E1BPE8); Diacylglycerol O-acyltransferase 1 (DGAT1, Q8MK44); 1-acyl-sn-glycerol-3-phosphate acyltransferase alpha (AGPAT1, Q95JH2)

Metabolites
Coenzyme A; DG(10:0/22:0/0:0); Decanoyl-CoA; Dihydroxyacetone phosphate; Docosanoyl-CoA; Glycerol 3-phosphate; Hydrogen Ion; Isooctadecanoyl-CoA; LPA(10:0/0:0); NAD; NADH; PA(10:0/22:0); Phosphate; TG(10:0/22:0/i-18:0); Water

Reactions
1. NADH + Dihydroxyacetone phosphate + Hydrogen Ion => NAD + Glycerol 3-phosphate; enzyme: Glycerol-3-phosphate dehydrogenase [NAD(+)], cytoplasmic (GPD1)
2. Decanoyl-CoA + Glycerol 3-phosphate => Coenzyme A + LPA(10:0/0:0); enzyme: Dihydroxyacetone phosphate acyltransferase (GNPAT)
3. Transport: LPA(10:0/0:0) [Mitochondrial Outer Membrane] => LPA(10:0/0:0) [Endoplasmic Reticulum Membrane]
4. LPA(10:0/0:0) + Docosanoyl-CoA => Coenzyme A + PA(10:0/22:0); enzyme: 1-acyl-sn-glycerol-3-phosphate acyltransferase alpha (AGPAT1)
5. Water + PA(10:0/22:0) => DG(10:0/22:0/0:0) + Phosphate; enzyme: Lipin 1 (LPIN1)
6. Isooctadecanoyl-CoA + DG(10:0/22:0/0:0) => Coenzyme A + TG(10:0/22:0/i-18:0); enzyme: Diacylglycerol O-acyltransferase 1 (DGAT1)

Linked pathways
Glycolysis via Dihydroxyacetone phosphate

Pathway: De Novo Triacylglycerol Biosynthesis TG(10:0/22:0/i-18:0) (SMP0108739, PW109781)